645464.3 (emmamglass/Bacterial_Pathogens_GENRE_Database): Thiamine metabolism
Organism: Campylobacter jejuni subsp. jejuni M1
10 reactions and 11 genes.
The model file names no subsystems; reactions are grouped by the subsystem or pathway that their identifiers have in BiGG, VMH, KEGG or MetaCyc, so a group may be only a fragment of its pathway.
The model names genes by KEGG entries, such as cju:C8J_0298. These are probably homologs, not this organism's own genes.

reaction | equation | compartment | EC | gene rule | PMID
rxn27845_c: 1-Deoxy-D-Xylulose-5-Phosphate Synthase | Pyruvate + H+ + Glyceraldehyde3-phosphate → CO2 + 1-deoxy-D-xylulose5-phosphate | cytosol | 2.2.1.7 | cju:C8J_0298 | -
rxn28046_c: Hydroxymethylpyrimidine Kinase (Phosphorylating) | Toxopyrimidine + ATP ⇌ ADP + H+ + 4-Amino-5-phosphomethyl-2-methylpyrimidine | cytosol | 2.7.1.49 | cjm:CJM1_1059 | -
rxn28109_c: Hydroxymethylpyrimidine Phosphokinase | 4-Amino-5-phosphomethyl-2-methylpyrimidine + ATP ⇌ 4-Amino-2-methyl-5-diphosphomethylpyrimidine + ADP | cytosol | 2.7.4.7 | cjm:CJM1_1059 | -
rxn29006_c: Tmp-Ppase | 4-Methyl-5--2-phosphoethyl-thiazole + H+ + 4-Amino-2-methyl-5-diphosphomethylpyrimidine ⇌ PPi + Thiamine phosphate | cytosol | 2.5.1.3 | cjm:CJM1_1058 or cju:C8J_0980 | -
rxn38718_c: ATP:thiamin-phosphate phosphotransferase | ATP + Thiamine phosphate → ADP + TPP | cytosol | 2.7.4.16 | cju:C8J_1364 or fin:KQS_13370 | -
rxn31790_c: Thiamin Diphosphate Phosphohydrolase | H2O + TPP ⇌ Phosphate + H+ + Thiamine phosphate | cytosol | 3.6.1.15 | psuu:Psuf_007680 | -
rxn33098_c: Rxnqt-4191.D | H2O + Thiamine phosphate → Thiamin + Phosphate + H+ | cytosol | 3.1.3.-, 3.1.3.100, 3.1.3.2 | llm:llmg_1854 or psuu:Psuf_007680 | -
rxn32226_c: Thiamine Pyrophosphokinase | ATP + Thiamin ⇌ AMP + TPP + H+ | cytosol | 2.7.6.2 | cac:CA_C1731 | -
rxn32104_c: Thiamin Hydrolase | 4-Methyl-5--2-hydroxyethyl-thiazole + Toxopyrimidine → H2O + Thiamin | cytosol | 3.5.99.2 | cju:C8J_0415 | -
rxn02485_c: rxn02485 | Toxopyrimidine → AIR | cytosol | - | cju:C8J_0426 | -